Glutamate metabolism in Yokenella regensburgei ATCC 43003
Subsystem of AGORA 1.03 Yokenella regensburgei ATCC 43003, a genome-scale metabolic model of Yokenella regensburgei ATCC 43003. It holds 10 reactions and 14 genes.

- D-Glutamate <-> L-glutamate(1-) in the cytosol. glutamate racemase (EC 5.1.1.3), encoded by 1002368.3.peg.1301.
- ATP + L-glutamate(1-) + Ammonium -> ADP + L-glutamine + H+ + phosphate in the cytosol. Glutamine Synthetase (EC 6.3.1.2), encoded by 1002368.3.peg.1390.
- L-glutamine + H2O -> L-glutamate(1-) + Ammonium in the cytosol. glutaminase (EC 1.4.1.13, 1.4.7.1, 3.5.1.2), encoded by 1002368.3.peg.3228 or 1002368.3.peg.423.
- L-glutamate(1-) + H+ -> 4-Aminobutanoate + CO2 in the cytosol. Glutamate Decarboxylase (EC 4.1.1.15), encoded by g.23117.CDS.2572.
- 4-Aminobutanoate + 2-Oxoglutarate -> L-glutamate(1-) + Succinic semialdehyde in the cytosol. 4-aminobutyrate transaminase (EC 2.6.1.19), encoded by g.23117.CDS.1527.
- L-glutamate(1-) + H2O + NADP+ <-> 2-Oxoglutarate + H+ + NADPH + Ammonium in the cytosol. glutamate dehydrogenase (NADP) (EC 1.4.1.13, 1.4.1.3, 1.4.1.4), encoded by 1002368.3.peg.2852.
- 2 L-glutamate(1-) + NADP+ <-> 2-Oxoglutarate + L-glutamine + H+ + NADPH in the cytosol. L-Glutamate:NADP+ oxidoreductase (transaminating), encoded by (g.23117.CDS.1035 or g.23117.CDS.728) and g.23117.CDS.1332.
- 2-Oxoglutarate + L-glutamine + H+ + NADPH -> 2 L-glutamate(1-) + NADP+ in the cytosol. glutamate synthase (NADPH) (EC 1.4.1.13), encoded by 1002368.3.peg.1466 or 1002368.3.peg.1467 or 1002368.3.peg.362.
- 1-Pyrroline-5-carboxylate + 2 H2O + NAD+ -> L-glutamate(1-) + H+ + NADH in the cytosol. 1-pyrroline-5-carboxylate dehydrogenase (EC 1.2.1.88, 1.5.1.12), encoded by g.23117.CDS.2232.
- L-Glutamate 5-semialdehyde + H2O + NAD+ -> L-glutamate(1-) + 2 H+ + NADH in the cytosol. 1-pyrroline-5-carboxylate dehydrogenase (EC 1.2.1.88, 1.5.1.12), encoded by g.23117.CDS.2232.

Genes: g.23117.CDS.1527, 1002368.3.peg.1390, g.23117.CDS.2572, 1002368.3.peg.2852, 1002368.3.peg.3228, 1002368.3.peg.423, g.23117.CDS.1035, g.23117.CDS.728, g.23117.CDS.1332, 1002368.3.peg.1301, 1002368.3.peg.1466, 1002368.3.peg.1467, 1002368.3.peg.362, g.23117.CDS.2232